SRR9222191.asm1 (Gibbons-Lab/2021_microbiome_course_data): PEP-dependent transporter
Organism: an organism or community that the file does not name
4 reactions and 7 genes.
The model file names no subsystems; reactions are grouped by the subsystem or pathway that their identifiers have in BiGG, VMH, KEGG or MetaCyc, so a group may be only a fragment of its pathway.

reaction | equation | compartment | EC | gene rule | PMID
CELLBpts_2 | Cellobiose [extracellular space] + 2 H+ [cytosol] + Phosphoenolpyruvate [cytosol] → Cellobiose 6 phosphate C12H21O14P [cytosol] + Pyruvate [cytosol] | several | - | k79_118_2 | -
GLCADpts | Alpha D-glucose [extracellular space] + Phosphoenolpyruvate [cytosol] → Alpha-D-glucose 6 phosphate [cytosol] + Pyruvate [cytosol] | several | - | (k79_139_74 and k79_141_76) or (k79_141_76 and k79_141_77) | -
D-sorbitol transport via PEP:Pyr PTS | Phosphoenolpyruvate [cytosol] + D-Sorbitol [extracellular space] → Pyruvate [cytosol] + D-Sorbitol 6-phosphate [cytosol] | several | - | k79_141_74 and k79_141_75 | -
TGTpts | Phosphoenolpyruvate [cytosol] + Tagatose [extracellular space] → Pyruvate [cytosol] + D-Tagatose 6-phosphate [cytosol] | several | - | k79_33_5 | -

Genes: k79_118_2, k79_139_74, k79_141_76, k79_141_77, k79_141_74, k79_141_75, k79_33_5